Pathway: Biosynthesis of amino acids - Neobacillus mesonae
KEGG pathway nmk01230
Organism: Neobacillus mesonae (Prokaryotes > Bacteria > Bacilli > Neobacillus)
The steps and any description are KEGG's general ones. This genome's genes are matched to them by orthology.
Class: Pathway map

[Valine/isoleucine biosynthesis, pyruvate => valine / 2-oxobutanoate => isoleucine (module M00019, complete in this genome)]
1) Pyruvate => (S)-2-Acetolactate. (S)-2-Acetolactate + CO2 <=> 2 Pyruvate (R00226, EC 2.2.1.6). Catalysed by acetolactate synthase I/II/III large subunit: CHR53_02145, CHR53_03875, ilvB (CHR53_05760), CHR53_13590, CHR53_14260, ilvB (CHR53_23735), CHR53_26135; acetolactate synthase I/III small subunit: CHR53_05755.
2) (S)-2-Acetolactate <=> 3-Hydroxy-3-methyl-2-oxobutanoic acid (R05071, EC 1.1.1.86). Catalysed by ketol-acid reductoisomerase: CHR53_05750.
3) 3-Hydroxy-3-methyl-2-oxobutanoic acid => (R)-2,3-Dihydroxy-3-methylbutanoate. (R)-2,3-Dihydroxy-3-methylbutanoate + NADP+ <=> 3-Hydroxy-3-methyl-2-oxobutanoic acid + NADPH + H+ (R04440, EC 1.1.1.86). Catalysed by ketol-acid reductoisomerase: CHR53_05750.
  Alternative to steps 2-3: (S)-2-Acetolactate => (R)-2,3-Dihydroxy-3-methylbutanoate. (R)-2,3-Dihydroxy-3-methylbutanoate + NADP+ <=> (S)-2-Acetolactate + NADPH + H+ (R04439, EC 1.1.1.86). Catalysed by ketol-acid reductoisomerase: CHR53_05750.
4) (R)-2,3-Dihydroxy-3-methylbutanoate => 3-Methyl-2-oxobutanoic acid. (R)-2,3-Dihydroxy-3-methylbutanoate <=> 3-Methyl-2-oxobutanoic acid + H2O (R04441, EC 4.2.1.9). Catalysed by dihydroxy-acid dehydratase: ilvD (CHR53_05765), CHR53_12330.
5) 3-Methyl-2-oxobutanoic acid <=> L-Valine. L-Valine + 2-Oxoglutarate <=> 3-Methyl-2-oxobutanoic acid + L-Glutamate (R01214, EC 2.6.1.42). Catalysed by branched-chain amino acid aminotransferase: CHR53_04060, CHR53_06310.
6) New starting compound: 2-Oxobutanoate => (S)-2-Aceto-2-hydroxybutanoate. Pyruvate + 2-Oxobutanoate <=> (S)-2-Aceto-2-hydroxybutanoate + CO2 (R08648, EC 2.2.1.6). Catalysed by acetolactate synthase I/II/III large subunit: CHR53_02145, CHR53_03875, ilvB, CHR53_13590, CHR53_14260, CHR53_26135; acetolactate synthase I/III small subunit: CHR53_05755.
7) (S)-2-Aceto-2-hydroxybutanoate <=> (R)-3-Hydroxy-3-methyl-2-oxopentanoate (R05069, EC 1.1.1.86). Catalysed by ketol-acid reductoisomerase: CHR53_05750.
8) (R)-3-Hydroxy-3-methyl-2-oxopentanoate => (R)-2,3-Dihydroxy-3-methylpentanoate. (R)-2,3-Dihydroxy-3-methylpentanoate + NADP+ <=> (R)-3-Hydroxy-3-methyl-2-oxopentanoate + NADPH + H+ (R05068, EC 1.1.1.86). Catalysed by ketol-acid reductoisomerase: CHR53_05750.
9) (R)-2,3-Dihydroxy-3-methylpentanoate => (S)-3-Methyl-2-oxopentanoic acid. (R)-2,3-Dihydroxy-3-methylpentanoate <=> (S)-3-Methyl-2-oxopentanoic acid + H2O (R05070, EC 4.2.1.9). Catalysed by dihydroxy-acid dehydratase: ilvD, CHR53_12330.
10) (S)-3-Methyl-2-oxopentanoic acid <=> L-Isoleucine. L-Isoleucine + 2-Oxoglutarate <=> (S)-3-Methyl-2-oxopentanoic acid + L-Glutamate (R02199, EC 2.6.1.42). Catalysed by branched-chain amino acid aminotransferase: CHR53_04060, CHR53_06310.

[Lysine biosynthesis, acetyl-DAP pathway, aspartate => lysine (module M00525, complete in this genome)]
1) L-Aspartate => 4-Phospho-L-aspartate. ATP + L-Aspartate <=> ADP + 4-Phospho-L-aspartate (R00480, EC 2.7.2.4). Catalysed by aspartate kinase: CHR53_09790, CHR53_17750, CHR53_21000.
2) 4-Phospho-L-aspartate => L-Aspartate 4-semialdehyde. L-Aspartate 4-semialdehyde + Orthophosphate + NADP+ <=> 4-Phospho-L-aspartate + NADPH + H+ (R02291, EC 1.2.1.11). Catalysed by aspartate-semialdehyde dehydrogenase: asd (CHR53_09785).
3) L-Aspartate 4-semialdehyde => (2S,4S)-4-Hydroxy-2,3,4,5-tetrahydrodipicolinate. L-Aspartate 4-semialdehyde + Pyruvate <=> (2S,4S)-4-Hydroxy-2,3,4,5-tetrahydrodipicolinate + H2O (R10147, EC 4.3.3.7). Catalysed by 4-hydroxy-tetrahydrodipicolinate synthase: CHR53_03130, CHR53_09795, CHR53_09970, dapA (CHR53_25715).
4) (2S,4S)-4-Hydroxy-2,3,4,5-tetrahydrodipicolinate => 2,3,4,5-Tetrahydrodipicolinate. 2,3,4,5-Tetrahydrodipicolinate + NAD+ + H2O <=> (2S,4S)-4-Hydroxy-2,3,4,5-tetrahydrodipicolinate + NADH + H+ (R04198, EC 1.17.1.8). Catalysed by 4-hydroxy-tetrahydrodipicolinate reductase: CHR53_18750. Alternatively: 2,3,4,5-Tetrahydrodipicolinate + NADP+ + H2O <=> (2S,4S)-4-Hydroxy-2,3,4,5-tetrahydrodipicolinate + NADPH + H+ (R04199, EC 1.17.1.8). Catalysed by 4-hydroxy-tetrahydrodipicolinate reductase: CHR53_18750.
5) 2,3,4,5-Tetrahydrodipicolinate => N-Acetyl-L-2-amino-6-oxopimelate. 2,3,4,5-Tetrahydrodipicolinate + Acetyl-CoA + H2O <=> N-Acetyl-L-2-amino-6-oxopimelate + CoA (R04364, EC 2.3.1.89). Catalysed by tetrahydrodipicolinate N-acetyltransferase: dapD (CHR53_08830).
6) N-Acetyl-L-2-amino-6-oxopimelate => N6-Acetyl-LL-2,6-diaminoheptanedioate. N6-Acetyl-LL-2,6-diaminoheptanedioate + 2-Oxoglutarate <=> N-Acetyl-L-2-amino-6-oxopimelate + L-Glutamate (R04467, EC 2.6.1.-). Catalysed by aminotransferase: CHR53_08780, CHR53_26165.
7) N6-Acetyl-LL-2,6-diaminoheptanedioate => LL-2,6-Diaminoheptanedioate. N6-Acetyl-LL-2,6-diaminoheptanedioate + H2O <=> Acetate + LL-2,6-Diaminoheptanedioate (R02733, EC 3.5.1.47). Catalysed by N-acetyldiaminopimelate deacetylase: CHR53_08835.
8) LL-2,6-Diaminoheptanedioate <=> meso-2,6-Diaminoheptanedioate (R02735, EC 5.1.1.7). Catalysed by diaminopimelate epimerase: CHR53_18090.
9) meso-2,6-Diaminoheptanedioate => L-Lysine. meso-2,6-Diaminoheptanedioate <=> L-Lysine + CO2 (R00451, EC 4.1.1.20). Catalysed by diaminopimelate decarboxylase: lysA (CHR53_19160), CHR53_22300.

[Methionine biosynthesis, aspartate => homoserine => methionine (module M00017, complete in this genome)]
1) L-Aspartate => 4-Phospho-L-aspartate. Reaction R00480 (CHR53_09790, CHR53_17750, CHR53_21000), as in step 1 of module M00525.
2) 4-Phospho-L-aspartate => L-Aspartate 4-semialdehyde. Reaction R02291 (asd), as in step 2 of module M00525.
3) L-Aspartate 4-semialdehyde => L-Homoserine. L-Homoserine + NAD+ <=> L-Aspartate 4-semialdehyde + NADH + H+ (R01773, EC 1.1.1.3). Catalysed by homoserine dehydrogenase: CHR53_06610, CHR53_22105. Alternatively: L-Homoserine + NADP+ <=> L-Aspartate 4-semialdehyde + NADPH + H+ (R01775, EC 1.1.1.3). Catalysed by homoserine dehydrogenase: CHR53_06610, CHR53_22105.
4) L-Homoserine => O-Succinyl-L-homoserine. Succinyl-CoA + L-Homoserine <=> CoA + O-Succinyl-L-homoserine (R01777, EC 2.3.1.46). Catalysed by homoserine O-succinyltransferase/O-acetyltransferase: CHR53_18445.
5) O-Succinyl-L-homoserine => L-Cystathionine. O-Succinyl-L-homoserine + L-Cysteine <=> L-Cystathionine + Succinate (R03260, EC 2.5.1.48). Catalysed by cystathionine gamma-synthase: CHR53_22360.
6) From the product of step 3: L-Homoserine => O-Phospho-L-homoserine. ATP + L-Homoserine <=> ADP + O-Phospho-L-homoserine (R01771, EC 2.7.1.39). Catalysed by homoserine kinase: CHR53_22095.
7) O-Phospho-L-homoserine => L-Cystathionine. Reaction R13363. No gene is listed for this step.
8) L-Cystathionine => L-Homocysteine. L-Cystathionine + H2O <=> L-Homocysteine + Ammonia + Pyruvate (R01286, EC 4.4.1.13). Catalysed by cysteine-S-conjugate beta-lyase: CHR53_22365; cysteine-S-conjugate beta-lyase: CHR53_22525.
9) L-Homocysteine => L-Methionine. 5-Methyltetrahydrofolate + L-Homocysteine <=> Tetrahydrofolate + L-Methionine (R00946, EC 2.1.1.13). Catalysed by 5-methyltetrahydrofolate--homocysteine methyltransferase: metH (CHR53_22375); methionine synthase / methylenetetrahydrofolate reductase (NADH): CHR53_22370. Alternatively: 5-Methyltetrahydropteroyltri-L-glutamate + L-Homocysteine <=> Tetrahydropteroyltri-L-glutamate + L-Methionine (R04405, EC 2.1.1.14). Catalysed by 5-methyltetrahydropteroyltriglutamate--homocysteine methyltransferase: CHR53_22025, metE (CHR53_23050).

[Histidine biosynthesis, PRPP => histidine (module M00026, complete in this genome)]
1) 5-Phospho-alpha-D-ribose 1-diphosphate => 1-(5-Phospho-D-ribosyl)-ATP. 1-(5-Phospho-D-ribosyl)-ATP + Diphosphate <=> ATP + 5-Phospho-alpha-D-ribose 1-diphosphate (R01071, EC 2.4.2.17). Catalysed by ATP phosphoribosyltransferase: CHR53_23215; ATP phosphoribosyltransferase regulatory subunit: CHR53_23220.
2) 1-(5-Phospho-D-ribosyl)-ATP => Phosphoribosyl-AMP. 1-(5-Phospho-D-ribosyl)-ATP + H2O <=> Phosphoribosyl-AMP + Diphosphate (R04035, EC 3.6.1.31). Catalysed by phosphoribosyl-AMP cyclohydrolase / phosphoribosyl-ATP pyrophosphohydrolase: CHR53_23185.
3) Phosphoribosyl-AMP => 5-(5-Phospho-D-ribosylaminoformimino)-1-(5-phosphoribosyl)-imidazole-4-carboxamide. Phosphoribosyl-AMP + H2O <=> 5-(5-Phospho-D-ribosylaminoformimino)-1-(5-phosphoribosyl)-imidazole-4-carboxamide (R04037, EC 3.5.4.19). Catalysed by phosphoribosyl-AMP cyclohydrolase / phosphoribosyl-ATP pyrophosphohydrolase: CHR53_23185.
4) 5-(5-Phospho-D-ribosylaminoformimino)-1-(5-phosphoribosyl)-imidazole-4-carboxamide <=> N-(5'-Phospho-D-1'-ribulosylformimino)-5-amino-1-(5''-phospho-D-ribosyl)-4-imidazolecarboxamide (R04640, EC 5.3.1.16). Catalysed by phosphoribosylformimino-5-aminoimidazole carboxamide ribotide isomerase: hisA (CHR53_23195).
5) N-(5'-Phospho-D-1'-ribulosylformimino)-5-amino-1-(5''-phospho-D-ribosyl)-4-imidazolecarboxamide => D-erythro-1-(Imidazol-4-yl)glycerol 3-phosphate. N-(5'-Phospho-D-1'-ribulosylformimino)-5-amino-1-(5''-phospho-D-ribosyl)-4-imidazolecarboxamide + L-Glutamine <=> D-erythro-1-(Imidazol-4-yl)glycerol 3-phosphate + 1-(5'-Phosphoribosyl)-5-amino-4-imidazolecarboxamide + L-Glutamate (R04558, EC 4.3.2.10). Catalysed by imidazole glycerol-phosphate synthase subunit HisF: CHR53_23190; imidazole glycerol-phosphate synthase subunit HisH: hisH (CHR53_23200).
6) D-erythro-1-(Imidazol-4-yl)glycerol 3-phosphate => 3-(Imidazol-4-yl)-2-oxopropyl phosphate. D-erythro-1-(Imidazol-4-yl)glycerol 3-phosphate <=> 3-(Imidazol-4-yl)-2-oxopropyl phosphate + H2O (R03457, EC 4.2.1.19). Catalysed by imidazoleglycerol-phosphate dehydratase: CHR53_23205.
7) 3-(Imidazol-4-yl)-2-oxopropyl phosphate => L-Histidinol phosphate. L-Histidinol phosphate + 2-Oxoglutarate <=> 3-(Imidazol-4-yl)-2-oxopropyl phosphate + L-Glutamate (R03243, EC 2.6.1.9). Catalysed by histidinol-phosphate aminotransferase: hisC (CHR53_10845), hisC (CHR53_13335), CHR53_13355, CHR53_18825.
8) L-Histidinol phosphate => L-Histidinol. L-Histidinol phosphate + H2O <=> L-Histidinol + Orthophosphate (R03013, EC 3.1.3.15). Catalysed by histidinol-phosphatase (PHP family): CHR53_16690.
9) L-Histidinol => L-Histidinal. L-Histidinol + NAD+ <=> L-Histidinal + NADH + H+ (R03012, EC 1.1.1.23). Catalysed by histidinol dehydrogenase: hisD (CHR53_23210).
10) L-Histidinal => L-Histidine. L-Histidinal + H2O + NAD+ <=> L-Histidine + NADH + H+ (R01163, EC 1.1.1.23). Catalysed by histidinol dehydrogenase: hisD.

[Shikimate pathway, phosphoenolpyruvate + erythrose-4P => chorismate (module M00022, complete in this genome)]
1) Phosphoenolpyruvate + D-Erythrose 4-phosphate => 2-Dehydro-3-deoxy-D-arabino-heptonate 7-phosphate. Phosphoenolpyruvate + D-Erythrose 4-phosphate + H2O <=> 2-Dehydro-3-deoxy-D-arabino-heptonate 7-phosphate + Orthophosphate (R01826, EC 2.5.1.54). Catalysed by 3-deoxy-7-phosphoheptulonate synthase / chorismate mutase: CHR53_21475.
2) 2-Dehydro-3-deoxy-D-arabino-heptonate 7-phosphate => 3-Dehydroquinate. 2-Dehydro-3-deoxy-D-arabino-heptonate 7-phosphate <=> 3-Dehydroquinate + Orthophosphate (R03083, EC 4.2.3.4). Catalysed by 3-dehydroquinate synthase: CHR53_18835.
3) 3-Dehydroquinate => 3-Dehydroshikimate. 3-Dehydroquinate <=> 3-Dehydroshikimate + H2O (R03084, EC 4.2.1.10). Catalysed by 3-dehydroquinate dehydratase I: CHR53_06535.
4) 3-Dehydroshikimate => Shikimate. Shikimate + NADP+ <=> 3-Dehydroshikimate + NADPH + H+ (R02413, EC 1.1.1.25). Catalysed by shikimate dehydrogenase: aroE (CHR53_20225).
5) Shikimate => Shikimate 3-phosphate. ATP + Shikimate <=> ADP + Shikimate 3-phosphate (R02412, EC 2.7.1.71). Catalysed by shikimate kinase: CHR53_06530.
6) Shikimate 3-phosphate => 5-O-(1-Carboxyvinyl)-3-phosphoshikimate. Phosphoenolpyruvate + Shikimate 3-phosphate <=> Orthophosphate + 5-O-(1-Carboxyvinyl)-3-phosphoshikimate (R03460, EC 2.5.1.19). Catalysed by 3-phosphoshikimate 1-carboxyvinyltransferase: aroA (CHR53_18815).
7) 5-O-(1-Carboxyvinyl)-3-phosphoshikimate => Chorismate. 5-O-(1-Carboxyvinyl)-3-phosphoshikimate <=> Chorismate + Orthophosphate (R01714, EC 4.2.3.5). Catalysed by chorismate synthase: CHR53_18840.

[Glycolysis, core module involving three-carbon compounds (module M00002, complete in this genome)]
1) Glycerone phosphate <=> D-Glyceraldehyde 3-phosphate. D-Glyceraldehyde 3-phosphate <=> Glycerone phosphate (R01015, EC 5.3.1.1). Catalysed by triosephosphate isomerase (TIM): CHR53_23110.
2) D-Glyceraldehyde 3-phosphate <=> 3-Phospho-D-glyceroyl phosphate. D-Glyceraldehyde 3-phosphate + Orthophosphate + NAD+ <=> 3-Phospho-D-glyceroyl phosphate + NADH + H+ (R01061, EC 1.2.1.12, 1.2.1.59). Catalysed by glyceraldehyde 3-phosphate dehydrogenase (phosphorylating): gap (CHR53_23120); glyceraldehyde-3-phosphate dehydrogenase (NAD(P)+) (phosphorylating): CHR53_21185. Alternatively: D-Glyceraldehyde 3-phosphate + Orthophosphate + NADP+ <=> 3-Phospho-D-glyceroyl phosphate + NADPH + H+ (R01063, EC 1.2.1.59). Catalysed by glyceraldehyde-3-phosphate dehydrogenase (NAD(P)+) (phosphorylating): CHR53_21185.
3) 3-Phospho-D-glyceroyl phosphate <=> 3-Phospho-D-glycerate. ATP + 3-Phospho-D-glycerate <=> ADP + 3-Phospho-D-glyceroyl phosphate (R01512, EC 2.7.2.3). Catalysed by phosphoglycerate kinase: pgk (CHR53_23115).
4) 3-Phospho-D-glycerate <=> 2-Phospho-D-glycerate. 2-Phospho-D-glycerate <=> 3-Phospho-D-glycerate (R01518, EC 5.4.2.11, 5.4.2.12). Catalysed by 2,3-bisphosphoglycerate-dependent phosphoglycerate mutase: CHR53_01350, CHR53_03175, CHR53_17085; 2,3-bisphosphoglycerate-independent phosphoglycerate mutase: CHR53_23105.
5) 2-Phospho-D-glycerate <=> Phosphoenolpyruvate. 2-Phospho-D-glycerate <=> Phosphoenolpyruvate + H2O (R00658, EC 4.2.1.11). Catalysed by enolase 1/2/3: CHR53_23100.
6) Phosphoenolpyruvate => Pyruvate. ATP + Pyruvate <=> ADP + Phosphoenolpyruvate (R00200, EC 2.7.1.40). Catalysed by pyruvate kinase: pyk (CHR53_21245).

[Tryptophan biosynthesis, chorismate => tryptophan (module M00023, complete in this genome)]
1) Chorismate => Anthranilate. Chorismate + Ammonia <=> Anthranilate + Pyruvate + H2O (R00985, EC 4.1.3.27). Catalysed by anthranilate synthase component I: CHR53_18045; anthranilate synthase component II: CHR53_18040. Alternatively: Chorismate + L-Glutamine <=> Anthranilate + Pyruvate + L-Glutamate (R00986, EC 4.1.3.27). Catalysed by anthranilate synthase component I: CHR53_18045; anthranilate synthase component II: CHR53_18040.
2) Anthranilate => N-(5-Phospho-D-ribosyl)anthranilate. N-(5-Phospho-D-ribosyl)anthranilate + Diphosphate <=> Anthranilate + 5-Phospho-alpha-D-ribose 1-diphosphate (R01073, EC 2.4.2.18). Catalysed by anthranilate phosphoribosyltransferase: trpD (CHR53_18035).
3) N-(5-Phospho-D-ribosyl)anthranilate <=> 1-(2-Carboxyphenylamino)-1-deoxy-D-ribulose 5-phosphate (R03509, EC 5.3.1.24). Catalysed by phosphoribosylanthranilate isomerase: CHR53_18025.
4) 1-(2-Carboxyphenylamino)-1-deoxy-D-ribulose 5-phosphate => Indoleglycerol phosphate. 1-(2-Carboxyphenylamino)-1-deoxy-D-ribulose 5-phosphate <=> Indoleglycerol phosphate + CO2 + H2O (R03508, EC 4.1.1.48). Catalysed by indole-3-glycerol phosphate synthase: CHR53_18030.
5) Indoleglycerol phosphate => L-Tryptophan. L-Serine + Indoleglycerol phosphate <=> L-Tryptophan + D-Glyceraldehyde 3-phosphate + H2O (R02722, EC 4.2.1.20). Catalysed by tryptophan synthase alpha chain: CHR53_18015; tryptophan synthase beta chain: trpB (CHR53_18020).

[Ornithine biosynthesis, glutamate => ornithine (module M00028, complete in this genome)]
1) L-Glutamate => N-Acetyl-L-glutamate. Acetyl-CoA + L-Glutamate <=> CoA + N-Acetyl-L-glutamate (R00259, EC 2.3.1.1). Catalysed by amino-acid N-acetyltransferase: CHR53_04670; glutamate N-acetyltransferase / amino-acid N-acetyltransferase: argJ (CHR53_06555).
2) N-Acetyl-L-glutamate => N-Acetyl-L-glutamate 5-phosphate. ATP + N-Acetyl-L-glutamate <=> ADP + N-Acetyl-L-glutamate 5-phosphate (R02649, EC 2.7.2.8). Catalysed by acetylglutamate kinase: argB (CHR53_06560).
3) N-Acetyl-L-glutamate 5-phosphate => N-Acetyl-L-glutamate 5-semialdehyde. N-Acetyl-L-glutamate 5-semialdehyde + Orthophosphate + NADP+ <=> N-Acetyl-L-glutamate 5-phosphate + NADPH + H+ (R03443, EC 1.2.1.38). Catalysed by N-acetyl-gamma-glutamyl-phosphate reductase: CHR53_06550.
4) N-Acetyl-L-glutamate 5-semialdehyde => N-Acetylornithine. N-Acetylornithine + 2-Oxoglutarate <=> N-Acetyl-L-glutamate 5-semialdehyde + L-Glutamate (R02283, EC 2.6.1.11). Catalysed by acetylornithine/N-succinyldiaminopimelate aminotransferase: CHR53_06565.
5) N-Acetylornithine => L-Ornithine. N-Acetylornithine + H2O <=> Acetate + L-Ornithine (R00669, EC 3.5.1.16). Catalysed by acetylornithine deacetylase: CHR53_15405, CHR53_18215. Alternatively: N-Acetylornithine + L-Glutamate <=> L-Ornithine + N-Acetyl-L-glutamate (R02282, EC 2.3.1.35). Catalysed by glutamate N-acetyltransferase / amino-acid N-acetyltransferase: argJ.

[Pentose phosphate pathway, non-oxidative phase, fructose-6P => ribose-5P (module M00007, complete in this genome)]
1) D-Fructose 6-phosphate + D-Glyceraldehyde 3-phosphate <=> D-Erythrose 4-phosphate + D-Xylulose 5-phosphate (R01067, EC 2.2.1.1). Catalysed by transketolase: tkt (CHR53_10440).
2) D-Erythrose 4-phosphate + D-Fructose 6-phosphate <=> Sedoheptulose 7-phosphate + D-Glyceraldehyde 3-phosphate. Sedoheptulose 7-phosphate + D-Glyceraldehyde 3-phosphate <=> D-Erythrose 4-phosphate + D-Fructose 6-phosphate (R08575, EC 2.2.1.2). Catalysed by transaldolase: CHR53_22275, fsa (CHR53_27170).
3) Sedoheptulose 7-phosphate + D-Glyceraldehyde 3-phosphate <=> D-Ribose 5-phosphate + D-Xylulose 5-phosphate (R01641, EC 2.2.1.1). Catalysed by transketolase: tkt.
4) D-Xylulose 5-phosphate <=> D-Ribulose 5-phosphate. D-Ribulose 5-phosphate <=> D-Xylulose 5-phosphate (R01529, EC 5.1.3.1). Catalysed by ribulose-phosphate 3-epimerase: CHR53_09475.
5) D-Ribulose 5-phosphate <=> D-Ribose 5-phosphate. D-Ribose 5-phosphate <=> D-Ribulose 5-phosphate (R01056, EC 5.3.1.6). Catalysed by ribose 5-phosphate isomerase A: CHR53_04565; ribose 5-phosphate isomerase B: rpiB (CHR53_27095).

[Formaldehyde assimilation, ribulose monophosphate pathway (module M00345, complete in this genome)]
1) D-Ribulose 5-phosphate + Formaldehyde <=> D-arabino-Hex-3-ulose 6-phosphate (R05338, EC 4.1.2.43). Catalysed by 3-hexulose-6-phosphate synthase: hxlA (CHR53_10820).
2) D-arabino-Hex-3-ulose 6-phosphate <=> D-Fructose 6-phosphate (R05339, EC 5.3.1.27). Catalysed by 6-phospho-3-hexuloisomerase: hxlB (CHR53_10815).
3) D-Fructose 6-phosphate <=> D-Fructose 1,6-bisphosphate. ATP + D-Fructose 6-phosphate <=> ADP + D-Fructose 1,6-bisphosphate (R00756, EC 2.7.1.11). Catalysed by 6-phosphofructokinase 1: pfkA (CHR53_21250).
4) D-Fructose 1,6-bisphosphate <=> D-Glyceraldehyde 3-phosphate. D-Fructose 1,6-bisphosphate <=> Glycerone phosphate + D-Glyceraldehyde 3-phosphate (R01068, EC 4.1.2.13). Catalysed by fructose-bisphosphate aldolase, class II: fba (CHR53_27175).

[Serine biosynthesis, glycerate-3P => serine (module M00020, complete in this genome)]
1) 3-Phospho-D-glycerate <=> 3-Phosphonooxypyruvate. 3-Phospho-D-glycerate + NAD+ <=> 3-Phosphonooxypyruvate + NADH + H+ (R01513, EC 1.1.1.95). Catalysed by D-3-phosphoglycerate dehydrogenase / 2-oxoglutarate reductase: CHR53_10850, CHR53_12315, CHR53_13330, CHR53_13350, CHR53_22110, CHR53_27670.
2) 3-Phosphonooxypyruvate <=> O-Phospho-L-serine. O-Phospho-L-serine + 2-Oxoglutarate <=> 3-Phosphonooxypyruvate + L-Glutamate (R04173, EC 2.6.1.52). Catalysed by phosphoserine aminotransferase: CHR53_22090.
3) O-Phospho-L-serine => L-Serine. O-Phospho-L-serine + H2O <=> L-Serine + Orthophosphate (R00582, EC 3.1.3.3). Catalysed by phosphoserine phosphatase: CHR53_16945.

[Citrate cycle, first carbon oxidation, oxaloacetate => 2-oxoglutarate (module M00010, complete in this genome)]
1) Oxaloacetate + Acetyl-CoA => Citrate. Citrate + CoA <=> Acetyl-CoA + H2O + Oxaloacetate (R00351, EC 2.3.3.1, 2.3.3.5). Catalysed by citrate synthase: CHR53_21235.
2) Citrate => Isocitrate. Citrate <=> cis-Aconitate + H2O (R01325, EC 4.2.1.3). Catalysed by aconitate hydratase: acnA (CHR53_12790). Then: Isocitrate <=> cis-Aconitate + H2O (R01900, EC 4.2.1.3). Catalysed by aconitate hydratase: acnA. Alternatively: Citrate <=> Isocitrate (R01324, EC 4.2.1.3). Catalysed by aconitate hydratase: acnA.
3) Isocitrate => 2-Oxoglutarate. Isocitrate + NADP+ <=> Oxalosuccinate + NADPH + H+ (R01899, EC 1.1.1.42). Catalysed by isocitrate dehydrogenase: CHR53_21230. Then: Oxalosuccinate <=> 2-Oxoglutarate + CO2 (R00268, EC 1.1.1.42). Catalysed by isocitrate dehydrogenase: CHR53_21230. Alternatively: Isocitrate + NADP+ <=> 2-Oxoglutarate + CO2 + NADPH + H+ (R00267, EC 1.1.1.42). Catalysed by isocitrate dehydrogenase: CHR53_21230.

[Proline biosynthesis, glutamate => proline (module M00015, complete in this genome)]
1) L-Glutamate => L-Glutamyl 5-phosphate. ATP + L-Glutamate <=> ADP + L-Glutamyl 5-phosphate (R00239, EC 2.7.2.11). Catalysed by glutamate 5-kinase: CHR53_13290, proB (CHR53_14085).
2) L-Glutamyl 5-phosphate => L-Glutamate 5-semialdehyde. L-Glutamate 5-semialdehyde + Orthophosphate + NADP+ <=> L-Glutamyl 5-phosphate + NADPH + H+ (R03313, EC 1.2.1.41). Catalysed by glutamate-5-semialdehyde dehydrogenase: CHR53_13285, CHR53_14080.
3) L-Glutamate 5-semialdehyde => (S)-1-Pyrroline-5-carboxylate. L-Glutamate 5-semialdehyde <=> (S)-1-Pyrroline-5-carboxylate + H2O (R03314). Non-enzymatic.
4) (S)-1-Pyrroline-5-carboxylate => L-Proline. L-Proline + NADP+ <=> (S)-1-Pyrroline-5-carboxylate + NADPH + H+ (R01251, EC 1.5.1.2). Catalysed by pyrroline-5-carboxylate reductase: proC (CHR53_14090), proC (CHR53_19315).

[Arginine biosynthesis, ornithine => arginine (module M00844, complete in this genome)]
1) Carbamoyl phosphate + L-Ornithine => L-Citrulline. Carbamoyl phosphate + L-Ornithine <=> Orthophosphate + L-Citrulline (R01398, EC 2.1.3.3). Catalysed by ornithine carbamoyltransferase: argF (CHR53_06580).
2) L-Citrulline + L-Aspartate => N-(L-Arginino)succinate. ATP + L-Citrulline + L-Aspartate <=> AMP + Diphosphate + N-(L-Arginino)succinate (R01954, EC 6.3.4.5). Catalysed by argininosuccinate synthase: CHR53_06585.
3) N-(L-Arginino)succinate => L-Arginine + Fumarate. N-(L-Arginino)succinate <=> Fumarate + L-Arginine (R01086, EC 4.3.2.1). Catalysed by argininosuccinate lyase: argH (CHR53_03990), argH (CHR53_06590).

[Cysteine biosynthesis, serine => cysteine (module M00021, complete in this genome)]
1) L-Serine => O-Acetyl-L-serine. L-Serine + Acetyl-CoA <=> O-Acetyl-L-serine + CoA (R00586, EC 2.3.1.30). Catalysed by serine O-acetyltransferase: cysE (CHR53_00575).
2) O-Acetyl-L-serine + Hydrogen sulfide => L-Cysteine. O-Acetyl-L-serine + Hydrogen sulfide <=> L-Cysteine + Acetate (R00897, EC 2.5.1.47). Catalysed by cysteine synthase: cysK (CHR53_00410), cysK (CHR53_13160).

[Lysine biosynthesis, succinyl-DAP pathway, aspartate => lysine (module M00016, partly present)]
1) L-Aspartate => 4-Phospho-L-aspartate. Reaction R00480 (CHR53_09790, CHR53_17750, CHR53_21000), as in step 1 of module M00525.
2) 4-Phospho-L-aspartate => L-Aspartate 4-semialdehyde. Reaction R02291 (asd), as in step 2 of module M00525.
3) L-Aspartate 4-semialdehyde => (2S,4S)-4-Hydroxy-2,3,4,5-tetrahydrodipicolinate. Reaction R10147 (CHR53_03130, CHR53_09795, CHR53_09970, dapA), as in step 3 of module M00525.
4) (2S,4S)-4-Hydroxy-2,3,4,5-tetrahydrodipicolinate => 2,3,4,5-Tetrahydrodipicolinate. Reaction R04198 (CHR53_18750), as in step 4 of module M00525. Alternatively: Reaction R04199 (CHR53_18750), as in step 4 of module M00525.
5) 2,3,4,5-Tetrahydrodipicolinate => N-Succinyl-2-L-amino-6-oxoheptanedioate. Reaction R04365. No gene is listed for this step.
6) N-Succinyl-2-L-amino-6-oxoheptanedioate => N-Succinyl-LL-2,6-diaminoheptanedioate. N-Succinyl-LL-2,6-diaminoheptanedioate + 2-Oxoglutarate <=> N-Succinyl-2-L-amino-6-oxoheptanedioate + L-Glutamate (R04475, EC 2.6.1.17). Catalysed by acetylornithine/N-succinyldiaminopimelate aminotransferase: CHR53_06565.
7) N-Succinyl-LL-2,6-diaminoheptanedioate => LL-2,6-Diaminoheptanedioate. N-Succinyl-LL-2,6-diaminoheptanedioate + H2O <=> Succinate + LL-2,6-Diaminoheptanedioate (R02734, EC 3.5.1.18). Catalysed by succinyl-diaminopimelate desuccinylase: CHR53_13010, CHR53_21565, CHR53_25885.
8) LL-2,6-Diaminoheptanedioate => meso-2,6-Diaminoheptanedioate. Reaction R02735 (CHR53_18090), as in step 8 of module M00525.
9) meso-2,6-Diaminoheptanedioate => L-Lysine. Reaction R00451 (lysA, CHR53_22300), as in step 9 of module M00525.

[Phenylalanine biosynthesis, chorismate => phenylpyruvate => phenylalanine (module M00024, partly present)]
1) Chorismate <=> Prephenate (R01715, EC 5.4.99.5). Catalysed by chorismate mutase: aroH (CHR53_18830); chorismate mutase: CHR53_20670; 3-deoxy-7-phosphoheptulonate synthase / chorismate mutase: CHR53_21475.
2) Prephenate => Phenylpyruvate. Prephenate <=> Phenylpyruvate + H2O + CO2 (R01373, EC 4.2.1.51, 4.2.1.91). Catalysed by cyclohexadienyl dehydratase: CHR53_25810; prephenate dehydratase: CHR53_20665.
3) Phenylpyruvate => L-Phenylalanine. L-Phenylalanine + 2-Oxoglutarate <=> Phenylpyruvate + L-Glutamate (R00694, EC 2.6.1.1, 2.6.1.9). Catalysed by aspartate aminotransferase: CHR53_18690; histidinol-phosphate aminotransferase: hisC, CHR53_13355, CHR53_18825.

[Tyrosine biosynthesis, chorismate => HPP => tyrosine (module M00025, partly present)]
1) Chorismate => Prephenate. Reaction R01715 (aroH, CHR53_20670, CHR53_21475), as in step 1 of module M00024.
2) Prephenate => 3-(4-Hydroxyphenyl)pyruvate. Prephenate + NAD+ <=> 3-(4-Hydroxyphenyl)pyruvate + CO2 + NADH + H+ (R01728, EC 1.3.1.12). Catalysed by prephenate dehydrogenase: CHR53_18820.
3) 3-(4-Hydroxyphenyl)pyruvate => L-Tyrosine. L-Tyrosine + 2-Oxoglutarate <=> 3-(4-Hydroxyphenyl)pyruvate + L-Glutamate (R00734, EC 2.6.1.1, 2.6.1.9). Catalysed by aspartate aminotransferase: CHR53_18690; histidinol-phosphate aminotransferase: hisC, CHR53_13355, CHR53_18825.

[Isoleucine biosynthesis, pyruvate => 2-oxobutanoate (module M00535, partly present)]
1) Pyruvate => (R)-2-Methylmalate. Reaction R07399. No gene is listed for this step.
2) (R)-2-Methylmalate => 2-Methylmaleate. (R)-2-Methylmalate <=> 2-Methylmaleate + H2O (R03896, EC 4.2.1.35). Catalysed by 3-isopropylmalate/(R)-2-methylmalate dehydratase large subunit: leuC (CHR53_05735); 3-isopropylmalate/(R)-2-methylmalate dehydratase small subunit: leuD (CHR53_05730).
3) 2-Methylmaleate => D-erythro-3-Methylmalate. 2-Methylmaleate + H2O <=> D-erythro-3-Methylmalate (R03898, EC 4.2.1.35). Catalysed by 3-isopropylmalate/(R)-2-methylmalate dehydratase large subunit: leuC; 3-isopropylmalate/(R)-2-methylmalate dehydratase small subunit: leuD.
4) D-erythro-3-Methylmalate => 2-Oxobutanoate. 2-Oxobutanoate + CO2 + NADH + H+ <=> D-erythro-3-Methylmalate + NAD+ (R00994, EC 1.1.1.85). Catalysed by 3-isopropylmalate dehydrogenase: leuB (CHR53_05740).

[Cysteine biosynthesis, methionine => cysteine (module M00609, partly present)]
1) L-Methionine => S-Adenosyl-L-methionine. Orthophosphate + Diphosphate + S-Adenosyl-L-methionine <=> ATP + L-Methionine + H2O (R00177, EC 2.5.1.6). Catalysed by S-adenosylmethionine synthetase: CHR53_21700.
2) S-Adenosyl-L-methionine => S-Adenosyl-L-homocysteine. Reaction R10404. No gene is listed for this step.
3) S-Adenosyl-L-homocysteine => S-Ribosyl-L-homocysteine. S-Adenosyl-L-homocysteine + H2O <=> S-Ribosyl-L-homocysteine + Adenine (R00194, EC 3.2.2.9). Catalysed by adenosylhomocysteine nucleosidase: CHR53_06335, mtnN (CHR53_20365).
4) S-Ribosyl-L-homocysteine => L-Homocysteine. S-Ribosyl-L-homocysteine <=> (S)-4,5-Dihydroxypentane-2,3-dione + L-Homocysteine (R01291, EC 4.4.1.21). Catalysed by S-ribosylhomocysteine lyase: CHR53_03950.
5) L-Homocysteine => L-Cystathionine. Reaction R10305. No gene is listed for this step.
6) L-Cystathionine => L-Cysteine. Reaction R01001. No gene is listed for this step.

[Further reactions]
  N-Acetyl-L-citrulline => L-Citrulline. N-Acetyl-L-citrulline + H2O <=> Acetate + L-Citrulline (R09107, EC 3.5.1.16). Catalysed by acetylornithine deacetylase: CHR53_15405, CHR53_18215.
  2,3,4,5-Tetrahydrodipicolinate => LL-2,6-Diaminoheptanedioate. LL-2,6-Diaminoheptanedioate + 2-Oxoglutarate <=> 2,3,4,5-Tetrahydrodipicolinate + L-Glutamate + H2O (R07613, EC 2.6.1.83). Catalysed by LL-diaminopimelate aminotransferase: CHR53_02875, CHR53_17295.
  L-Threonine => 2-Oxobutanoate. L-Threonine <=> 2-Oxobutanoate + Ammonia (R00996, EC 4.3.1.19). Catalysed by threonine dehydratase: CHR53_12520.
  L-Arginine => L-Ornithine + Urea. L-Arginine + H2O <=> L-Ornithine + Urea (R00551, EC 3.5.3.1). Catalysed by arginase: rocF (CHR53_01145).
  O-Phospho-L-homoserine => L-Threonine. O-Phospho-L-homoserine + H2O <=> L-Threonine + Orthophosphate (R01466, EC 4.2.3.1). Catalysed by threonine synthase: CHR53_13770, CHR53_22100.
  L-Arogenate => L-Phenylalanine. L-Arogenate <=> L-Phenylalanine + H2O + CO2 (R00691, EC 4.2.1.51, 4.2.1.91). Catalysed by cyclohexadienyl dehydratase: CHR53_25810; prephenate dehydratase: CHR53_20665.
  D-Ribose 5-phosphate => 5-Phospho-alpha-D-ribose 1-diphosphate. ATP + D-Ribose 5-phosphate <=> AMP + 5-Phospho-alpha-D-ribose 1-diphosphate (R01049, EC 2.7.6.1). Catalysed by ribose-phosphate pyrophosphokinase: CHR53_00305, CHR53_13835.
  Pyruvate => Oxaloacetate. ATP + Pyruvate + HCO3- <=> ADP + Orthophosphate + Oxaloacetate (R00344, EC 6.4.1.1). Catalysed by pyruvate carboxylase: pyc (CHR53_09020).
  3-Methyl-2-oxobutanoic acid => alpha-Isopropylmalate. alpha-Isopropylmalate + CoA <=> Acetyl-CoA + 3-Methyl-2-oxobutanoic acid + H2O (R01213, EC 2.3.3.13). Catalysed by 2-isopropylmalate synthase: CHR53_05745.
  alpha-Isopropylmalate => (2R,3S)-3-Isopropylmalate. (2R,3S)-3-Isopropylmalate <=> alpha-Isopropylmalate (R10170, EC 4.2.1.33). Catalysed by 3-isopropylmalate/(R)-2-methylmalate dehydratase large subunit: leuC; 3-isopropylmalate/(R)-2-methylmalate dehydratase small subunit: leuD.
  (2R,3S)-3-Isopropylmalate => 4-Methyl-2-oxopentanoate. (2R,3S)-3-Isopropylmalate + NAD+ <=> 4-Methyl-2-oxopentanoate + CO2 + NADH + H+ (R10052, EC 1.1.1.85). Catalysed by 3-isopropylmalate dehydrogenase: leuB.
  L-Aspartate <=> Oxaloacetate. L-Aspartate + 2-Oxoglutarate <=> Oxaloacetate + L-Glutamate (R00355, EC 2.6.1.1). Catalysed by aspartate aminotransferase: CHR53_18690.
  L-Aspartate => L-Asparagine. ATP + L-Aspartate + L-Glutamine + H2O <=> AMP + Diphosphate + L-Asparagine + L-Glutamate (R00578, EC 6.3.5.4). Catalysed by asparagine synthase (glutamine-hydrolysing): asnB (CHR53_13900), asnB (CHR53_21695).
  L-Glutamate => L-Glutamine. ATP + L-Glutamate + Ammonia <=> ADP + Orthophosphate + L-Glutamine (R00253, EC 6.3.1.2). Catalysed by glutamine synthetase: glnA (CHR53_10410).
  L-Glutamine => L-Glutamate. 2 L-Glutamate + NADP+ <=> L-Glutamine + 2-Oxoglutarate + NADPH + H+ (R00114, EC 1.4.1.13). Catalysed by glutamate synthase (NADPH) large chain: CHR53_13910.
  L-Threonine <=> Glycine. L-Threonine <=> Glycine + Acetaldehyde (R00751, EC 4.1.2.48). Catalysed by threonine aldolase: CHR53_11750.
  Glycine <=> L-Serine. 5,10-Methylenetetrahydrofolate + Glycine + H2O <=> Tetrahydrofolate + L-Serine (R00945, EC 2.1.2.1). Catalysed by glycine hydroxymethyltransferase: glyA (CHR53_16490), CHR53_27085.
  L-Serine => Pyruvate. L-Serine <=> Pyruvate + Ammonia (R00220, EC 4.3.1.17, 4.3.1.19). Catalysed by L-serine dehydratase: sdaAB (CHR53_09505), sdaAA (CHR53_09510); threonine dehydratase: CHR53_12520.
  (S)-1-Pyrroline-5-carboxylate => L-Proline. L-Proline + NAD+ <=> (S)-1-Pyrroline-5-carboxylate + NADH + H+ (R01248, EC 1.5.1.2). Catalysed by pyrroline-5-carboxylate reductase: proC.
  O-Phospho-L-serine => L-Cysteine. O-Phospho-L-serine + Hydrogen sulfide <=> L-Cysteine + Orthophosphate (R07274, EC 2.5.1.47). Catalysed by cysteine synthase: cysK.
  L-Histidinol => L-Histidine. L-Histidinol + 2 NAD+ + H2O <=> L-Histidine + 2 NADH + 2 H+ (R01158, EC 1.1.1.23). Catalysed by histidinol dehydrogenase: hisD.
  L-Leucine <=> 4-Methyl-2-oxopentanoate. L-Leucine + 2-Oxoglutarate <=> 4-Methyl-2-oxopentanoate + L-Glutamate (R01090, EC 2.6.1.42). Catalysed by branched-chain amino acid aminotransferase: CHR53_04060, CHR53_06310.

[Modules complete in this genome]
  Lysine biosynthesis, DAP aminotransferase pathway, aspartate => lysine (M00527)
  Valine/isoleucine biosynthesis, pyruvate => valine / 2-oxobutanoate => isoleucine (M00019)
  Serine biosynthesis, glycerate-3P => serine (M00020)
  Cysteine biosynthesis, serine => cysteine (M00021)
  Shikimate pathway, phosphoenolpyruvate + erythrose-4P => chorismate (M00022)
  Tryptophan biosynthesis, chorismate => tryptophan (M00023)
  Histidine biosynthesis, PRPP => histidine (M00026)
  Ornithine biosynthesis, glutamate => ornithine (M00028)
  Formaldehyde assimilation, ribulose monophosphate pathway (M00345)
  Citrate cycle, first carbon oxidation, oxaloacetate => 2-oxoglutarate (M00010)
  Glycolysis, core module involving three-carbon compounds (M00002)
  PRPP biosynthesis, ribose-5P => PRPP (M00005)
  Lysine biosynthesis, acetyl-DAP pathway, aspartate => lysine (M00525)
  Pentose phosphate pathway, non-oxidative phase, fructose-6P => ribose-5P (M00007)
  Proline biosynthesis, glutamate => proline (M00015)
  Methionine biosynthesis, aspartate => homoserine => methionine (M00017)
  Threonine biosynthesis, aspartate => homoserine => threonine (M00018)
  Isoleucine biosynthesis, threonine => 2-oxobutanoate => isoleucine (M00570)
  Pentose phosphate pathway, archaea, fructose-6P => ribose-5P (M00580)
  Leucine biosynthesis, 2-oxoisovalerate => 2-oxoisocaproate (M00432)
  Arginine biosynthesis, ornithine => arginine (M00844)
